# Cardiolipin Biosynthesis CL(18:2(9Z,12Z)/20:3(11Z,14Z,17Z)/16:1(9Z)/20:4(5Z,8Z,11Z,14Z)) (PW301878)

Organism: Mus musculus
Category: Metabolic
Propagated by homology from PW219845

## Reactions among these elements
1. Dihydroxyacetone phosphate + NADH => Glycerol 3-phosphate + NAD; catalysed by Glycerol-3-phosphate dehydrogenase [NAD(+)], cytoplasmic (Gpd1)
2. Linoleoyl-CoA + Glycerol 3-phosphate => Coenzyme A + LysoPA(18:2(9Z,12Z)/0:0); catalysed by Glycerol-3-phosphate acyltransferase (Gpam), glycerol-3-phosphate acyltransferase

## Proteins
Glycerol-3-phosphate dehydrogenase [NAD(+)], cytoplasmic (Gpd1, P13707); Glycerol-3-phosphate dehydrogenase [NAD(+)], cytoplasmic (Gpd1, Q5DTS5); 1-Acyl-sn-glycerol-3-phosphate acyltransferase epsilon (Agpat5, Q9D1E8); 1-acyl-sn-glycerol-3-phosphate acyltransferase epsilon (Agpat5, Q8CGN6); Phosphatidate cytidylyltransferase 2 (Cds2, Q99L43); Phosphatidate cytidylyltransferase 2 (Cds2, Q6NSU1); CDP-diacylglycerol--glycerol-3-phosphate 3-phosphatidyltransferase, mitochondrial (Pgs1, Q8BHF7); CDP-diacylglycerol--glycerol-3-phosphate 3-phosphatidyltransferase, mitochondrial (Pgs1, Q8R4R7); Phosphatidylglycerophosphatase and protein-tyrosine phosphatase 1 (Ptpmt1, Q66GT5); Phosphatidylglycerophosphatase and protein-tyrosine phosphatase 1 (Ptpmt1, Q9D622); Glycerol-3-phosphate acyltransferase; Cardiolipin synthase

## Genes in the diagram
Gpam, Crls1

## Metabolites
CDP-DG(16:1(9Z)/20:4(5Z,8Z,11Z,14Z)); Coenzyme A; Cytidine monophosphate; Cytidine triphosphate; Dihydroxyacetone phosphate; Eicosatrienoyl-CoA; Glycerol 3-phosphate; Hydrogen Ion; Linoleoyl-CoA; LysoPA(18:2(9Z,12Z)/0:0); NAD; NADH; PG(16:0/16:0); Phosphate; Pyrophosphate; Water

## Description
Cardiolipin (CL) is an important component of the inner mitochondrial membrane where it constitutes about 20% of the total lipid composition. It is essential for the optimal function of numerous enzymes that are involved in mitochondrial energy metabolism (Wikipedia). Cardiolipin biosynthesis occurs mainly in the mitochondria, but there also exists an alternative synthesis route for CDP-diacylglycerol that takes place in the endoplasmic reticulum. This second route may supplement this pathway. All membrane-localized enzymes are coloured dark green in the image. First, dihydroxyacetone phosphate (or glycerone phosphate) from glycolysis is used by the cytosolic enzyme glycerol-3-phosphate dehydrogenase [NAD(+)] to synthesize sn-glycerol 3-phosphate. Second, the mitochondrial outer membrane enzyme glycerol-3-phosphate acyltransferase esterifies an acyl-group to the sn-1 position of sn-glycerol 3-phosphate to form 1-acyl-sn-glycerol 3-phosphate (lysophosphatidic acid or LPA). Third, the enzyme 1-acyl-sn-glycerol-3-phosphate acyltransferase converts LPA into phosphatidic acid (PA or 1,2-diacyl-sn-glycerol 3-phosphate) by esterifying an acyl-group to the sn-2 position of the glycerol backbone. PA is then transferred to the inner mitochondrial membrane to continue cardiolipin synthesis. Fourth, magnesium-dependent phosphatidate cytidylyltransferase catalyzes the conversion of PA into CDP-diacylglycerol. Fifth, CDP-diacylglycerol--glycerol-3-phosphate 3-phosphatidyltransferase synthesizes phosphatidylglycerophosphate (PGP). Sixth, phosphatidylglycerophosphatase and protein-tyrosine phosphatase dephosphorylates PGP to form phosphatidylglycerol (PG). Last, cardiolipin synthase catalyzes the synthesis of cardiolipin by transferring a phosphatidyl group from a second CDP-diacylglycerol to PG. It requires a divalent metal cation cofactor.